Peroxisome - Arthrobacter sp. EM1
KEGG pathway arte04146
Organism: Arthrobacter sp. EM1 (Prokaryotes > Bacteria > Actinomycetota > Arthrobacter)
Projected from a reference pathway through KEGG orthologs, so not all of it need apply to this organism.
Only part of this genome's gene assignments is listed here.
Class: Cellular Processes > Transport and catabolism

Genes:
  QI450_02165: AMP-dependent synthetase/ligase [K01897; EC 6.2.1.3]
  QI450_07720: long-chain-fatty-acid--CoA ligase [K01897; EC 6.2.1.3]
  nudC (QI450_11475): NAD+ diphosphatase [K03426; EC 3.6.1.22]
